De Novo Triacylglycerol Biosynthesis TG(20:0/16:0/i-24:0) (SMP0033709, PW034611)

Organism: Homo sapiens
Category: Metabolite Pathway / Metabolic

Description:
A triglyceride (TG, triacylglycerol, TAG, or triacylglyceride) is an ester derived from glycerol and three fatty acids. Triglycerides are the main constituents of body fat in humans and other animals, as well as vegetable fat. They are also present in the blood to enable the bidirectional transference of adipose fat and blood glucose from the liver, and are a major component of human skin oils. (Wikipedia) De novo biosynthesis of triglycerides is also known as the phosphatidic acid pathway, and it is mainly associated with the liver and adipose tissue. All membrane-localized enzymes are coloured dark green in the image. First, dihydroxyacetone phosphate (or glycerone phosphate) from glycolysis is used by the cytosolic enzyme glycerol-3-phosphate dehydrogenase [NAD(+)] to synthesize sn-glycerol 3-phosphate. Second, the mitochondrial outer membrane enzyme glycerol-3-phosphate acyltransferase esterifies an acyl-group to the sn-1 position of sn-glycerol 3-phosphate to form 1-acyl-sn-glycerol 3-phosphate (lysophosphatidic acid or LPA). The next three steps are localized to the endoplasmic reticulum membrane. The enzyme 1-acyl-sn-glycerol-3-phosphate acyltransferase converts LPA into phosphatidic acid (1,2-diacyl-sn-glycerol 3-phosphate) by esterifying an acyl-group to the sn-2 position of the glycerol backbone. Next, magnesium-dependent phosphatidate phosphatase catalyzes the conversion of phosphatidic acid into diacylglycerol. Last, the enzyme diacylglycerol O-acyltransferase synthesizes triacylglycerol from diacylglycerol and a fatty acyl-CoA.

Steps:
1. NADH + Dihydroxyacetone phosphate + Hydrogen Ion => NAD + Glycerol 3-phosphate; catalysed by Glycerol-3-phosphate dehydrogenase [NAD(+)], cytoplasmic (GPD1)
2. Eicosanoyl-CoA + Glycerol 3-phosphate => Coenzyme A + LPA(20:0/0:0); catalysed by Glycerol-3-phosphate acyltransferase 1, mitochondrial (GPAM)
3. LPA(20:0/0:0) + Palmityl-CoA => Coenzyme A + PA(20:0/16:0); catalysed by 1-acyl-sn-glycerol-3-phosphate acyltransferase alpha (AGPAT1)
4. Water + PA(20:0/16:0) => DG(20:0/16:0/0:0) + Phosphate; catalysed by Phosphatidate phosphatase LPIN1 (LPIN1)
5. DG(20:0/16:0/0:0) + Isotetracosanoyl-CoA => Coenzyme A + TG(20:0/16:0/i-24:0); catalysed by Diacylglycerol O-acyltransferase 1 (DGAT1)

Linked pathways:
Glycolysis via Dihydroxyacetone phosphate

Proteins:
Glycerol-3-phosphate acyltransferase 1, mitochondrial (GPAM, Q9HCL2); Glycerol-3-phosphate dehydrogenase [NAD(+)], cytoplasmic (GPD1, P21695); 1-acyl-sn-glycerol-3-phosphate acyltransferase alpha (AGPAT1, Q99943); Diacylglycerol O-acyltransferase 1 (DGAT1, O75907); Phosphatidate phosphatase LPIN1 (LPIN1, Q14693)

Metabolites:
Coenzyme A; DG(20:0/16:0/0:0); Dihydroxyacetone phosphate; Eicosanoyl-CoA; Glycerol 3-phosphate; Hydrogen Ion; Isotetracosanoyl-CoA; LPA(20:0/0:0); NAD; NADH; PA(20:0/16:0); Palmityl-CoA; Phosphate; TG(20:0/16:0/i-24:0); Water

References:
PMID 18238778, PMID 21873652, PMID 16214399, PMID 8944226, PMID 24549054, PMID 7772607, PMID 14702039, PMID 17974005